Path2Models BMID000000141703: genome-scale metabolic model of Rickettsia prowazekii str. Katsinyian
Generated automatically from KEGG and MetaCyc with the SuBliMinaL Toolbox for the Path2Models project (PMID 24180668). The file also holds 515 placeholder transport steps without genes, one for each metabolite, which are not listed.

The model has 377 reactions, 973 metabolites and 182 genes. Metabolites by compartment: intracellular 471, extracellular 469, biomass 33.
The model assigns no subsystems; reactions are grouped by the KEGG pathway of their KEGG reaction, so a group may be only a fragment of its pathway. Arrows are two-way because the pipeline did not curate directions.

Subsystems (reactions, genes):
- Fatty acid biosynthesis: 42, 7
- Purine metabolism: 27, 23
- Pyrimidine metabolism: 26, 25
- Citrate cycle (TCA cycle): 22, 18
- Aminoacyl-tRNA biosynthesis: 22, 25
- Carbon fixation pathways in prokaryotes: 21, 26
- Fatty acid degradation: 19, 3
- Ubiquinone and other terpenoid-quinone biosynthesis: 19, 9
- Pyruvate metabolism: 18, 19
- Valine, leucine and isoleucine degradation: 17, 12
- Fatty acid elongation: 13, 2
- Peptidoglycan biosynthesis: 13, 9
- Lysine biosynthesis: 11, 10
- Porphyrin and chlorophyll metabolism: 11, 11
- Folate biosynthesis: 11, 5
- Glyoxylate and dicarboxylate metabolism: 10, 9
- Butanoate metabolism: 10, 14
- Glycine, serine and threonine metabolism: 10, 8
- Glycerophospholipid metabolism: 10, 8
- Lipopolysaccharide biosynthesis: 10, 9
- Biotin metabolism: 10, 5
- Biosynthesis of unsaturated fatty acids: 9, 6
- One carbon pool by folate: 9, 5
- Carbon fixation in photosynthetic organisms: 8, 5
- Alanine, aspartate and glutamate metabolism: 8, 3
- Valine, leucine and isoleucine biosynthesis: 8, 2
- Reactions with no subsystem: 7, 13
- Propanoate metabolism: 7, 8
- Methane metabolism: 7, 9
- Cysteine and methionine metabolism: 7, 4
- Phenylalanine, tyrosine and tryptophan biosynthesis: 7, 1
- Amino sugar and nucleotide sugar metabolism: 7, 5
- Glycolysis / Gluconeogenesis: 6, 8
- Arginine and proline metabolism: 6, 3
- Cyanoamino acid metabolism: 6, 2
- Phenylalanine metabolism: 6, 2
- Lysine degradation: 5, 4
- D-Glutamine and D-glutamate metabolism: 5, 5
- Nitrogen metabolism: 5, 3
- Tryptophan metabolism: 4, 3
- Benzoate degradation: 4, 3
- Terpenoid backbone biosynthesis: 4, 4
- Glutathione metabolism: 4, 3
- Starch and sucrose metabolism: 4, 2
- Lipoic acid metabolism: 4, 2
- Taurine and hypotaurine metabolism: 3, 4
- Pantothenate and CoA biosynthesis: 3, 3
- Glucosinolate biosynthesis: 3, 1
- Tyrosine metabolism: 3, 1
- Selenocompound metabolism: 3, 3
- Inositol phosphate metabolism: 3, 1
- Geraniol degradation: 2, 1
- Tropane, piperidine and pyridine alkaloid biosynthesis: 2, 1
- Isoquinoline alkaloid biosynthesis: 2, 1
- D-Alanine metabolism: 2, 2
- Streptomycin biosynthesis: 2, 2
- Nicotinate and nicotinamide metabolism: 2, 4
- Limonene and pinene degradation: 2, 1
- Caprolactam degradation: 2, 1
- Sulfur metabolism: 2, 1
- Aminobenzoate degradation: 1, 1
- Synthesis and degradation of ketone bodies: 1, 1
- Polycyclic aromatic hydrocarbon degradation: 1, 1
- Novobiocin biosynthesis: 1, 1
- Pentose and glucuronate interconversions: 1, 1
- Ascorbate and aldarate metabolism: 1, 1
- Fructose and mannose metabolism: 1, 1
- Polyketide sugar unit biosynthesis: 1, 1
- Glycerolipid metabolism: 1, 1
- beta-Alanine metabolism: 1, 1
- Pentose phosphate pathway: 1, 1
- Zeatin biosynthesis: 1, 1
- Phenylpropanoid biosynthesis: 1, 1
- Toluene degradation: 1, 1

Biomass reaction BIOMASS_REACTION: glycine + L-tyrosine zwitterion + L-aspartate(1-) + L-lysinium(1+) + L-threonine zwitterion + L-isoleucine zwitterion + L-leucine zwitterion + L-valine zwitterion + L-argininium(1+) + L-asparagine zwitterion + glutamate(1-) + L-glutamine zwitterion + L-proline + L-histidine zwitterion + L-alanine zwitterion + L-serine + L-cysteine zwitterion + L-methionine zwitterion + L-phenylalanine + L-tryptophan zwitterion + AMP + GMP(3-) + CMP + UMP(2-) + dAMP + dGMP(2-) + dCMP(2-) + dTMP + glycogen + ATP => ADP + phosphate + biomass